KBase model GCF_001444425.1: Nicotinate and nicotinamide metabolism
Organism: Pseudohongiella spirulinae
11 reactions and 8 genes.
The model file names no subsystems; reactions are grouped by the subsystem or pathway that their identifiers have in BiGG, VMH, KEGG or MetaCyc, so a group may be only a fragment of its pathway.

- H2O + Nicotinamide ribonucleotide → Phosphate + N-Ribosylnicotinamide in the cytosol. Nicotinamide ribonucleotide phosphohydrolase (EC 3.1.3.5), encoded by PS2015_RS07865.
- NAD + NADPH ⇌ NADH + NADP in the cytosol. NADPH:NAD+ oxidoreductase (B-specific) (EC 1.6.1.1, 1.6.1.2, 1.6.1.3), encoded by PS2015_RS09305.
- ATP + NAD ⇌ NADP + ADP + H+ in the cytosol. ATP:NAD+ 2'-phosphotransferase (EC 2.7.1.23), encoded by PS2015_RS09485.
- O2 + L-Aspartate → H2O2 + H+ + Iminoaspartate in the cytosol. L-aspartate:oxygen oxidoreductase (EC 1.4.3.16), encoded by PS2015_RS07985.
- Glycerone-phosphate + Iminoaspartate → 2 H2O + Phosphate + Quinolinate in the cytosol. glycerone phosphate:iminosuccinate alkyltransferase (cyclizing) (EC 2.5.1.72), encoded by PS2015_RS09590.
- H+ + PRPP + Quinolinate → CO2 + PPi + Nicotinate ribonucleotide in the cytosol. Nicotinate-nucleotide:pyrophosphate phosphoribosyltransferase (carboxylating) (EC 2.4.2.19), encoded by PS2015_RS11415.
- H2O + Nicotinate ribonucleotide → Phosphate + Nicotinate D-ribonucleoside in the cytosol. Nicotinate D-ribonucleotide phosphohydrolase (EC 3.1.3.5), encoded by PS2015_RS07865.
- ATP + Nicotinate ribonucleotide ⇌ PPi + Deamido-NAD in the cytosol. ATP:nicotinamide-nucleotide adenylyltransferase (EC 2.7.7.1, 2.7.7.18), encoded by PS2015_RS10910.
- H2O + ATP + L-Glutamine + Deamido-NAD → NAD + PPi + AMP + L-Glutamate + 2 H+ in the cytosol. Deamido-NAD+:L-glutamine amido-ligase (AMP-forming) (EC 6.3.5.1), encoded by PS2015_RS10710.
- ATP + NH3 + Deamido-NAD → NAD + PPi + AMP + 2 H+ in the cytosol. deamido-NAD+:ammonia ligase (AMP-forming) (EC 6.3.1.5, 6.3.5.1), encoded by PS2015_RS10710.
- PRPP + Niacin → PPi + Nicotinate ribonucleotide in the cytosol. Nicotinate D-ribonucleotide:diphosphate phosphoribosyltransferase (EC 2.4.2.11), no gene assigned.